# Oxidative phosphorylation - Brevundimonas sp. NIBR11
KEGG pathway bren00190
Organism: Brevundimonas sp. NIBR11 (Prokaryotes > Bacteria > Alphaproteobacteria > Brevundimonas)
The steps and any description are KEGG's general ones. This genome's genes are matched to them by orthology.
Only part of this genome's gene assignments is listed here.
Class: Metabolism > Energy metabolism

Reactions:
* Succinate + Quinone => Fumarate + Hydroquinone. Quinone + Succinate <=> Hydroquinone + Fumarate (R02164, EC 1.3.5.1). Catalysed by succinate dehydrogenase flavoprotein subunit: sdhA (KKHFBJBL_02986); succinate dehydrogenase iron-sulfur subunit: sdhB (KKHFBJBL_02985).
* Ubiquinone + NADH + H+ => Ubiquinol + NAD+. Ubiquinone + NADH + H+ + 4 H+ <=> Ubiquinol + NAD+ + 4 H+ (R11945, EC 7.1.1.2). Catalysed by NADH-quinone oxidoreductase subunit A: nqo7 (KKHFBJBL_01672); NADH-quinone oxidoreductase subunit B: ndhK (KKHFBJBL_01671); NADH-quinone oxidoreductase subunit C: nqo5 (KKHFBJBL_01670); NADH-quinone oxidoreductase subunit D: nuoD (KKHFBJBL_01669); NADH-quinone oxidoreductase subunit E: nqo2 (KKHFBJBL_01666); NADH-quinone oxidoreductase subunit F: nqo1 (KKHFBJBL_01664); NADH-quinone oxidoreductase subunit G: nqo3 (KKHFBJBL_01662); NADH-quinone oxidoreductase subunit H: nuoH (KKHFBJBL_01661); NADH-quinone oxidoreductase subunit I: nuoI (KKHFBJBL_01659); NADH-quinone oxidoreductase subunit J: nuoJ (KKHFBJBL_01658); NADH-quinone oxidoreductase subunit K: nuoK (KKHFBJBL_01657); NADH-quinone oxidoreductase subunit L: nuoL (KKHFBJBL_01656); NADH-quinone oxidoreductase subunit M: nuoM (KKHFBJBL_01655); NADH-quinone oxidoreductase subunit N: nuoN (KKHFBJBL_01654).

Other genes on the map:
* petA (KKHFBJBL_00590): ubiquinol-cytochrome c reductase iron-sulfur subunit [K00411; EC 7.1.1.8]
* petB (KKHFBJBL_00591): ubiquinol-cytochrome c reductase cytochrome b subunit [K00412]
* fbcH (KKHFBJBL_00592): ubiquinol-cytochrome c reductase cytochrome c1 subunit [K00413]
* appC (KKHFBJBL_01126): cytochrome bd ubiquinol oxidase subunit I [K00425; EC 7.1.1.7]
* cydB (KKHFBJBL_01127): cytochrome bd ubiquinol oxidase subunit II [K00426; EC 7.1.1.7]
* ppk (KKHFBJBL_01151): polyphosphate kinase [K00937; EC 2.7.4.1]
* ppa (KKHFBJBL_00089): inorganic pyrophosphatase [K01507; EC 3.6.1.1]
* atpB (KKHFBJBL_01961): F-type H+-transporting ATPase subunit a [K02108]
* atpG_1 (KKHFBJBL_01963): F-type H+-transporting ATPase subunit b [K02109]
* atpF (KKHFBJBL_01964): F-type H+-transporting ATPase subunit b [K02109]
* atpE (KKHFBJBL_01962): F-type H+-transporting ATPase subunit c [K02110]
* atpA (KKHFBJBL_03093): F-type H+/Na+-transporting ATPase subunit alpha [K02111; EC 7.1.2.2, 7.2.2.1]
* atpD (KKHFBJBL_03095): F-type H+/Na+-transporting ATPase subunit beta [K02112; EC 7.1.2.2, 7.2.2.1]
* atpH (KKHFBJBL_03092): F-type H+-transporting ATPase subunit delta [K02113]
* atpC (KKHFBJBL_03096): F-type H+-transporting ATPase subunit epsilon [K02114]
* atpG_2 (KKHFBJBL_03094): F-type H+-transporting ATPase subunit gamma [K02115]
* ctaB (KKHFBJBL_00149): heme o synthase [K02257; EC 2.5.1.141]
* ctaG (KKHFBJBL_00151): cytochrome c oxidase assembly protein subunit 11 [K02258]
* ctaA (KKHFBJBL_01307): heme a synthase [K02259; EC 1.17.99.9]
* ctaD (KKHFBJBL_00148): cytochrome c oxidase subunit I [K02274; EC 7.1.1.9]
* ctaC (KKHFBJBL_00147): cytochrome c oxidase subunit II [K02275; EC 7.1.1.9]
* ctaE (KKHFBJBL_00152): cytochrome c oxidase subunit III [K02276; EC 7.1.1.9]
* KKHFBJBL_02222: hypothetical protein [K08738]
* KKHFBJBL_00330: Polyphosphate:ADP phosphotransferase [K22468; EC 2.7.4.34]

Modules complete in this genome:
* NADH:quinone oxidoreductase, prokaryotes (M00144)
* Succinate dehydrogenase, prokaryotes (M00149)
* Cytochrome bc1 complex respiratory unit (M00151)
* Cytochrome c oxidase, prokaryotes (M00155)
* F-type ATPase, prokaryotes and chloroplasts (M00157)
